Pentose phosphate pathway in Pseudomonas aeruginosa UCBPP-PA14
Subsystem of Pseudomonas aeruginosa UCBPP-PA14 MUC5AC (ccomee/python-file), a genome-scale metabolic model of Pseudomonas aeruginosa UCBPP-PA14. It holds 9 reactions and 9 genes.

1. 6-phosphogluconolactonase, EC 3.1.1.31
   H2O + 6-phospho-D-glucono-1-5-lactone → H+ + 6-Phospho-D-gluconate  (cytosol)
   Genes: pgl [PA14_23080]

2. 6-phosphogluconate dehydratase, EC 4.2.1.12
   6-Phospho-D-gluconate → H2O + 2-Keto-3-deoxy-6-phosphogluconate  (cytosol)
   Genes: edd [PA14_22910]

3. 2-dehydro-3-deoxy-phosphogluconate aldolase, EC 4.1.2.14, 4.1.2.55
   2-Keto-3-deoxy-6-phosphogluconate → Pyruvate + Glyceraldehyde3-phosphate  (cytosol)
   Genes: kdgA [PA14_23620] or edaA [PA14_23090]

4. transketolase, EC 2.2.1.1
   Glyceraldehyde3-phosphate + Sedoheptulose7-phosphate → ribose-5-phosphate + D-Xylulose5-phosphate  (cytosol)
   Genes: tktA [PA14_07130]

5. phosphoribosylpyrophosphate synthetase, EC 2.7.6.1
   ATP + ribose-5-phosphate → AMP + PRPP  (cytosol)
   Genes: prs [PA14_61770]

6. Ribulose 5-phosphate 3-epimerase, EC 5.1.3.1
   D-Xylulose5-phosphate → D-Ribulose5-phosphate  (cytosol)
   Genes: rpe [PA14_07910]

7. ribose-5-phosphate isomerase, EC 5.3.1.6
   D-Ribulose5-phosphate → ribose-5-phosphate  (cytosol)
   Genes: rpiA [PA14_04310]

8. Transketolase, EC 2.2.1.1
   D-fructose-6-phosphate + Glyceraldehyde3-phosphate → D-Xylulose5-phosphate + D-Erythrose4-phosphate  (cytosol)
   Genes: tktA [PA14_07130]

9. transaldolase, EC 2.2.1.2
   D-fructose-6-phosphate + D-Erythrose4-phosphate → Glyceraldehyde3-phosphate + Sedoheptulose7-phosphate  (cytosol)
   Genes: tal [PA14_27960]